856.21 (emmamglass/Bacterial_Pathogens_GENRE_Database): Citrate cycle (TCA cycle)
Organism: Fusobacterium varium
3 reactions and 17 genes.
The model file names no subsystems; reactions are grouped by the subsystem or pathway that their identifiers have in BiGG, VMH, KEGG or MetaCyc, so a group may be only a fragment of its pathway.
Gene identifiers with a prefix, such as ccoh:SAMEA4530647_1322, appear to be sequence matches in KEGG and can belong to other species.

reaction | equation | compartment | EC | gene rule | PMID
rxn30643_c: Complex_II | Succinate + Q ⇌ Fumarate + QH2 | cytosol | 1.3.5.1 | ccoh:SAMEA4530647_1322 or abae:CL176_00560 or bbm:BN115_1558 or lng:BSQ50_03445 or aoe:Clos_2710 or ssm:Spirs_3607 or dau:Daud_1249 or bpb:bpr_III063 or fva:FV113G1_03730 or ful:C4N20_15530 or caba:SBC2_75270 or cpaf:C6V80_06020 or fva:FV113G1_13610 or csep:CP523_07095 | -
rxn33856_c: Fumarate Hydratase | L-Malate ⇌ H2O + Fumarate | cytosol | 4.2.1.2 | fva:FV113G1_13900 or fva:FV113G1_13890 | -
rxn28116_c: Pyruvic Carboxylase | ATP + Pyruvate + H2CO3 → ADP + Phosphate + Oxaloacetate + H+ | cytosol | 6.4.1.1 | sbu:SpiBuddy_0561 | -

Genes: ccoh:SAMEA4530647_1322, abae:CL176_00560, bbm:BN115_1558, lng:BSQ50_03445, aoe:Clos_2710, ssm:Spirs_3607, dau:Daud_1249, bpb:bpr_III063, fva:FV113G1_03730, ful:C4N20_15530, caba:SBC2_75270, cpaf:C6V80_06020, fva:FV113G1_13610, csep:CP523_07095, fva:FV113G1_13900, fva:FV113G1_13890, sbu:SpiBuddy_0561